Aflatoxin biosynthesis in Coxiella burnetii (strain Dugway 5J108-111)
Subsystem of Path2Models BMID000000141532, a genome-scale metabolic model of Coxiella burnetii (strain Dugway 5J108-111). It holds 1 reaction and 4 genes.
The model assigns no subsystems; reactions are grouped by the KEGG pathway of their KEGG reaction, so a group may be only a fragment of its pathway. Arrows are two-way because the pipeline did not curate directions.

1. Acetyl-CoA:carbon-dioxide ligase (ADP-forming), EC 6.4.1.2
   H(+) + malonyl-CoA(5-) + ADP + phosphate <-> acetyl-CoA(4-) + ATP + bicarbonate  (intracellular)
   Genes: CBUD_0276 or CBUD_0277 or CBUD_0474 or CBUD_0957
   KEGG R00742